One subsystem of Path2Models BMID000000142004, a genome-scale metabolic model of Mycobacterium leprae (strain TN): 6 reactions and 8 genes.
The model assigns no subsystems; reactions are grouped by the KEGG pathway of their KEGG reaction, so a group may be only a fragment of its pathway. Arrows are two-way because the pipeline did not curate directions.

1. UDP-N-acetylmuramoyl-L-alanine:D-glutamate ligase(ADP-forming), EC 6.3.2.9
   H(+) + ADP + phosphate + UDP-N-acetylmuramoyl-L-alanyl-D-glutamate(4-) ⇌ UDP-N-acetylmuramoyl-L-alaninate(3-) + ATP + D-glutamate  (intracellular)
   Genes: ML0912

2. glutamate racemase, EC 5.1.1.3
   L-glutamate ⇌ D-glutamate  (intracellular)
   Genes: ML1172

3. UDP-N-acetylmuramate:L-alanine ligase (ADP-forming), EC 6.3.2.8
   H(+) + UDP-N-acetylmuramoyl-L-alaninate(3-) + ADP + phosphate ⇌ ATP + L-alanine zwitterion + UDP-N-acetyl-alpha-D-muramate  (intracellular)
   Genes: ML0915

4. L-Glutamine amidohydrolase, EC 1.4.1.13, 1.4.7.1, 3.5.1.2, 3.5.1.38, 4.3.3.6, 6.3.5.4, 6.3.5.5
   H2O + L-glutamine zwitterion ⇌ NH4(+) + L-glutamate  (intracellular)
   Genes: ML0925 or ML1631

5. L-glutamate:NAD+ oxidoreductase (deaminating), EC 1.4.1.2, 1.4.1.3, 1.4.1.4
   H2O + NAD(+) + L-glutamate ⇌ H(+) + NADH(2-) + NH4(+) + 2-oxoglutarate  (intracellular)
   Genes: ML1249 or ML0061 or ML0062

6. L-Glutamate:NADP+ oxidoreductase (deaminating), EC 1.4.1.13, 1.4.1.2, 1.4.1.3, 1.4.1.4
   H2O + NADP(+) + L-glutamate ⇌ H(+) + NH4(+) + 2-oxoglutarate + NADPH  (intracellular)
   Genes: ML0061 or ML0062 or ML1249

Subsystem: D-Glutamine and D-glutamate metabolism